Inorganic Ion Transport and Metabolism in an organism or community that the file does not name
Subsystem of 997 (emmaatlls/git_repository_emma), a genome-scale metabolic model of an organism or community that the file does not name. It holds 72 reactions and 101 genes.
The model file names no subsystems; reactions are grouped by the subsystem or pathway that their identifiers have in BiGG, VMH, KEGG or MetaCyc, so a group may be only a fragment of its pathway.

- Arsenate + 2 Reduced glutathione + 2 H+ -> Arsenite + Oxidized glutathione + H2O in the cytosol. Arsenate reductase (EC 1.20.4.1), encoded by HOBPFJ_00496.
- Calcium [cytosol] + H+ [periplasm] -> Calcium [periplasm] + H+ [cytosol]. Calcium (Ca+2) transport out via proton antiport (periplasm), encoded by HOBPFJ_04462.
- Calcium [cytosol] + Sodium [periplasm] <-> Calcium [periplasm] + Sodium [cytosol]. Calcium / sodium antiporter (1:1), encoded by HOBPFJ_04656.
- Hydrogen cyanide + Thiosulfate -> H+ + Sulfite + Thiocyanate in the periplasm. Cyanide sulfurtransferase (periplasmic) (EC 2.8.1.1), encoded by HOBPFJ_04122.
- 2-3-dihydroxybenzoylserine trimer-Fe-III [extracellular space] + H+ [periplasm] -> 2-3-dihydroxybenzoylserine trimer-Fe-III [periplasm] + H+ [cytosol]. 23dhbsz3  Fe III import, encoded by HOBPFJ_02557 and HOBPFJ_02558.
- ATP [cytosol] + 2-3-dihydroxybenzoylserine trimer-Fe-III [periplasm] + H2O [cytosol] -> ADP [cytosol] + 2-3-dihydroxybenzoylserine trimer-Fe-III [cytosol] + H+ [cytosol] + Phosphate [cytosol]. 23dhbsz3 Fe III transport via ABC system periplasm, no gene assigned.
- 2 2-3-dihydroxybenzoylserine trimer-Fe-III + NADPH -> 2 2-3-dihydroxybenzoylserine trimer + 2 Fe2+ + 3 H+ + NADP+ in the cytosol. Fe(III)-(2,3-dihydroxybenzoylserine)3 reductase via NADPH, encoded by HOBPFJ_04877.
- 2-3-dihydroxybenzoylserine trimer + H2O -> 2-3-dihydroxybenzoylserine dimer + 2,3-dihydroxybenzoylserine + H+ in the cytosol. 23DHBS polymer hydrolase, no gene assigned.
- 2-3-dihydroxybenzoylserine dimer + H2O -> 2 2,3-dihydroxybenzoylserine + H+ in the cytosol. 23DHBS polymer hydrolase, no gene assigned.
- Fe2+ [cytosol] + H+ [periplasm] -> Fe2+ [periplasm] + H+ [cytosol]. Iron (Fe+2) transport out via proton antiport (periplasm), encoded by HOBPFJ_03026.
- ATP [cytosol] + Fe2+ [periplasm] + H2O [cytosol] -> ADP [cytosol] + Fe2+ [cytosol] + H+ [cytosol] + Phosphate [cytosol]. Iron (II) transport via ABC system (periplasm), encoded by HOBPFJ_03767 or HOBPFJ_04522.
- 4 Fe2+ + 4 H+ + O2 -> 4 Iron (Fe3+) + 2 H2O in the cytosol. Ferroxidase (EC 1.16.3.1), encoded by HOBPFJ_02567.
- Fe2+ [periplasm] -> Fe2+ [cytosol]. Iron (+2) transport in via permease (no H+), encoded by HOBPFJ_00877.
- 4 Fe2+ + 4 H+ + O2 -> 4 Iron (Fe3+) + 2 H2O in the periplasm. Ferroxidase (EC 1.16.3.1), encoded by HOBPFJ_03148 or HOBPFJ_04852 or HOBPFJ_04931.
- ATP [cytosol] + Iron (Fe3+) [periplasm] + H2O [cytosol] -> ADP [cytosol] + Iron (Fe3+) [cytosol] + H+ [cytosol] + Phosphate [cytosol]. Iron (III) transport via ABC system (periplasm to cytoplasm) (EC 3.6.3.30), encoded by (HOBPFJ_03547 and HOBPFJ_03548 and HOBPFJ_04927) or (HOBPFJ_04330 and HOBPFJ_04331 and HOBPFJ_04927).
- Reduced FMN + Isethionic acid + O2 -> FMN C17H19N4O9P + Glycolaldehyde + H2O + H+ + Sulfite in the cytosol. FMNH2-dependent monooxygenase (EC 1.14.14.5), encoded by HOBPFJ_00740 or HOBPFJ_01644 or HOBPFJ_03532 or HOBPFJ_04027.
- Reduced FMN + Methanesulfonate + O2 -> Formaldehyde + FMN C17H19N4O9P + H2O + H+ + Sulfite in the cytosol. FMNH2-dependent monooxygenase (methanesulfonate) (EC 1.14.14.34, 1.14.14.5), encoded by HOBPFJ_01644 or HOBPFJ_03532.
- Ethanesulfonate + Reduced FMN + O2 -> Acetaldehyde + FMN C17H19N4O9P + H2O + H+ + Sulfite in the cytosol. FMNH2-dependent monooxygenase (ethanesulfonate), encoded by HOBPFJ_01644 or HOBPFJ_03532.
- Butanesulfonate + Reduced FMN + O2 -> Butanal + FMN C17H19N4O9P + H2O + H+ + Sulfite in the cytosol. FMNH2-dependent monooxygenase (butanesulfonate) (EC 1.14.14.5), encoded by HOBPFJ_01644 or HOBPFJ_03532.
- Reduced FMN + O2 + Sulfoacetate -> FMN C17H19N4O9P + Glyoxylate + H2O + H+ + Sulfite in the cytosol. FMNH2-dependent monooxygenase (sulfoacetate), encoded by HOBPFJ_01644 or HOBPFJ_03532.
- 2 Fe(III)dicitrate + NADPH -> 4 Citrate + 2 Fe2+ + H+ + NADP+ in the cytosol. Ferric-dicitrate reductase via nadph, encoded by HOBPFJ_04877.
- ATP [cytosol] + Fe(III)dicitrate [periplasm] + H2O [cytosol] -> ADP [cytosol] + 2 Citrate [cytosol] + Iron (Fe3+) [cytosol] + H+ [cytosol] + Phosphate [cytosol]. Iron transport from ferric-dicitrate via ABC system (periplasm), encoded by (HOBPFJ_01882 and HOBPFJ_01883 and HOBPFJ_01884) or (HOBPFJ_01769 and HOBPFJ_01770 and HOBPFJ_01771 and HOBPFJ_01772).
- ATP [cytosol] + Fe-enterobactin [periplasm] + H2O [cytosol] -> ADP [cytosol] + Fe-enterobactin [cytosol] + H+ [cytosol] + Phosphate [cytosol]. Fe-enterobactin transport via ABC system (periplasm) (EC 3.6.3.34), no gene assigned.
- 2 Fe-enterobactin + NADPH -> 2 Enterochelin + 2 Fe2+ + H+ + NADP+ in the cytosol. Fe-enterobactin reduction via nadph, encoded by HOBPFJ_04877.
- Enterochelin [periplasm] + H+ [periplasm] -> Enterochelin [extracellular space] + H+ [cytosol]. Enterochelin transport (secretion periplasm), encoded by HOBPFJ_04294.
- ATP [cytosol] + Generic ferrioxamine-Fe-III [periplasm] + H2O [cytosol] -> ADP [cytosol] + Generic ferrioxamine-Fe-III [cytosol] + H+ [cytosol] + Phosphate [cytosol]. Ferroxamine transport via ABC system (periplasm), encoded by HOBPFJ_01882 and HOBPFJ_01883 and HOBPFJ_01884.
- FADH2 + 2 Generic ferrioxamine-Fe-III -> FAD + 2 Fe2+ + 2 Ferroxamine minus Fe(3) + 2 H+ in the cytosol. Ferroxamine reductase, encoded by HOBPFJ_02598.
- Ferroxamine minus Fe(3) [cytosol] + H+ [periplasm] -> Ferroxamine minus Fe(3) [periplasm] + H+ [cytosol]. Ferroxamine (minus Fe3) secretion (to periplasm), no gene assigned.
- Ferroxamine minus Fe(3) [periplasm] + H+ [periplasm] -> Ferroxamine minus Fe(3) [extracellular space] + H+ [cytosol]. Ferroxamine (minus Fe3) secretion (to extracellular), no gene assigned.
- 2 Generic ferrioxamine-Fe-III + Reduced FMN -> 2 Fe2+ + 2 Ferroxamine minus Fe(3) + FMN C17H19N4O9P + 2 H+ in the cytosol. Ferroxamine reductase, encoded by HOBPFJ_02598.
- 2 Generic ferrioxamine-Fe-III + Reduced riboflavin -> 2 Fe2+ + 2 Ferroxamine minus Fe(3) + 2 H+ + Riboflavin C17H20N4O6 in the cytosol. Ferroxamine reductase, encoded by HOBPFJ_02598.
- H+ [periplasm] + Mercury charged 2 [cytosol] -> H+ [cytosol] + Mercury charged 2 [periplasm]. Mercury (Hg+2) transport out via proton antiport (periplasm), encoded by HOBPFJ_03026.
- Magnesium [periplasm] -> Magnesium [cytosol]. Magnesium (+2) transport in via diffusion, encoded by HOBPFJ_02325 or HOBPFJ_02415.
- ATP [cytosol] + H2O [cytosol] + Magnesium [periplasm] -> ADP [cytosol] + H+ [cytosol] + Magnesium [cytosol] + Phosphate [cytosol]. Magnesium (Mg+2) ABC transporter (ubtake, periplasm) (EC 3.6.3.2), encoded by HOBPFJ_00382 or HOBPFJ_00763.
- ATP [cytosol] + H2O [cytosol] + Molybdate [periplasm] -> ADP [cytosol] + H+ [cytosol] + Molybdate [cytosol] + Phosphate [cytosol]. Molybdate transport via ABC system (periplasm) (EC 3.6.3.29), encoded by HOBPFJ_00218 or HOBPFJ_00567 or HOBPFJ_00569 or (HOBPFJ_00926 and HOBPFJ_00927 and HOBPFJ_00928).
- 2 H+ [periplasm] + Sodium [cytosol] -> 2 H+ [cytosol] + Sodium [periplasm]. Sodium proton antiporter (H:NA is 2) (periplasm), encoded by HOBPFJ_05109.
- H+ [periplasm] + Sodium [cytosol] -> H+ [cytosol] + Sodium [periplasm]. Sodium transport out via proton antiport (cytoplasm to periplasm), encoded by HOBPFJ_01093 or HOBPFJ_04462.
- Ammonium [periplasm] <-> Ammonium [cytosol]. Ammonia reversible transport (periplasm), encoded by HOBPFJ_03614 or HOBPFJ_05511 (can also be spontaneous).
- H+ [periplasm] + Nitrite [periplasm] -> H+ [cytosol] + Nitrite [cytosol]. Nitrite transport in via proton symport, reversible (periplasm), encoded by HOBPFJ_02286 or HOBPFJ_03390.
- O2 [periplasm] <-> O2 [cytosol]. O2 transport via diffusion (periplasm), spontaneous (no gene).
- H+ [periplasm] + Phosphate [periplasm] -> H+ [cytosol] + Phosphate [cytosol]. Phosphate reversible transport via symport (periplasm), encoded by HOBPFJ_02461 or HOBPFJ_05136.
- ATP [cytosol] + H2O [cytosol] + Phosphate [periplasm] -> ADP [cytosol] + H+ [cytosol] + 2 Phosphate [cytosol]. Phosphate transport via ABC system (uptake, periplasm) (EC 3.6.3.27), encoded by (HOBPFJ_01180 and HOBPFJ_01181 and HOBPFJ_01182 and HOBPFJ_01183) or (HOBPFJ_03719 and HOBPFJ_03720 and HOBPFJ_03721 and HOBPFJ_03723).
- ATP [cytosol] + H2O [cytosol] + Salmochelin-S4-Fe-III [periplasm] -> ADP [cytosol] + H+ [cytosol] + Phosphate [cytosol] + Salmochelin-S4-Fe-III [cytosol]. Salmochelin S4 Fe III transport via ABC system periplasm, no gene assigned.
- Reduced riboflavin + 2 Salmochelin-S4-Fe-III -> 2 Fe2+ + 4 H+ + Riboflavin C17H20N4O6 + 2 Salmochelin-S4 in the cytosol. Salmochelin S4 Fe III reduction Fe III unloading, no gene assigned.
- H+ [periplasm] + Salmochelin-S4 [periplasm] -> H+ [cytosol] + Salmochelin-S4 [extracellular space]. Salmochelin S4 transport secretion periplasm, no gene assigned.
- ATP [cytosol] + H2O [cytosol] + Selenate [periplasm] -> ADP [cytosol] + H+ [cytosol] + Phosphate [cytosol] + Selenate [cytosol]. Selenatenate transport via ABC system (periplasm), encoded by HOBPFJ_00219 or HOBPFJ_00567 or (HOBPFJ_03530 and HOBPFJ_03531 and HOBPFJ_03533) or (HOBPFJ_04003 and HOBPFJ_04004 and HOBPFJ_04005 and HOBPFJ_04006) or (HOBPFJ_04003 and HOBPFJ_04004 and HOBPFJ_04006 and HOBPFJ_05548).
- H+ [periplasm] + Sulfate [periplasm] -> H+ [cytosol] + Sulfate [cytosol]. Sulfate transport in via proton symport (periplasm to cytoplasm), encoded by HOBPFJ_02819.
- ATP [cytosol] + H2O [cytosol] + Sulfate [periplasm] -> ADP [cytosol] + H+ [cytosol] + Phosphate [cytosol] + Sulfate [cytosol]. Sulfate transport via ABC system (periplasm) (EC 3.6.3.25), encoded by HOBPFJ_00218 or HOBPFJ_00567 or HOBPFJ_00569 or (HOBPFJ_00568 and HOBPFJ_00569) or (HOBPFJ_04003 and HOBPFJ_04004 and HOBPFJ_04005 and HOBPFJ_04006) or (HOBPFJ_04004 and HOBPFJ_04005 and HOBPFJ_04006 and HOBPFJ_05548).
- ATP [cytosol] + H2O [cytosol] + Thiosulfate [periplasm] -> ADP [cytosol] + H+ [cytosol] + Phosphate [cytosol] + Thiosulfate [cytosol]. Thiosulfate transport via ABC system (periplasm) (EC 3.6.3.25), encoded by HOBPFJ_00218 or HOBPFJ_00567 or HOBPFJ_00569 or (HOBPFJ_04003 and HOBPFJ_04004 and HOBPFJ_04005 and HOBPFJ_04006) or (HOBPFJ_04004 and HOBPFJ_04005 and HOBPFJ_04006 and HOBPFJ_05548).
- ATP [cytosol] + Cadmium [cytosol] + H2O [cytosol] -> ADP [cytosol] + Cadmium [periplasm] + H+ [cytosol] + Phosphate [cytosol]. Cadmium (Cd+2) ABC transporter (periplasm) (EC 3.6.3.3, 3.6.3.46), encoded by HOBPFJ_03488.
- Cadmium [periplasm] -> Cadmium [cytosol]. Cadmium (+2) transport in via permease (no H+), encoded by HOBPFJ_00877.
- Cadmium [cytosol] + H+ [periplasm] -> Cadmium [periplasm] + H+ [cytosol]. Cadmium (Cd+2) transport out via proton antiport (periplasm), encoded by HOBPFJ_03026.
- ATP [cytosol] + Co2+ [cytosol] + H2O [cytosol] -> ADP [cytosol] + Co2+ [periplasm] + H+ [cytosol] + Phosphate [cytosol]. Cobalt (Co+2) ABC transporter (periplasm), encoded by HOBPFJ_00812 or HOBPFJ_03776.
- Co2+ [periplasm] -> Co2+ [cytosol]. Cobalt transport in via permease (no H+), encoded by HOBPFJ_00877 or HOBPFJ_02325.
- Co2+ [cytosol] + H+ [periplasm] -> Co2+ [periplasm] + H+ [cytosol]. Cobalt (Co+2) transport out via proton antiport (periplasm), encoded by HOBPFJ_03026.
- ATP [cytosol] + Copper [cytosol] + H2O [cytosol] -> ADP [cytosol] + Copper [periplasm] + H+ [cytosol] + Phosphate [cytosol]. Copper (Cu+2) ABC transporter (periplasm) (EC 3.6.3.4), encoded by HOBPFJ_04452.
- Copper [periplasm] -> Copper [cytosol]. Copper transport in via permease (no H+), encoded by HOBPFJ_00877.
- ATP [cytosol] + H2O [cytosol] + Potassium [periplasm] -> ADP [cytosol] + H+ [cytosol] + Potassium [cytosol] + Phosphate [cytosol]. Potassium ABC transporter (periplasm) (EC 3.6.3.10, 3.6.3.12), encoded by HOBPFJ_05433 or (HOBPFJ_05430 and HOBPFJ_05431 and HOBPFJ_05432).
- H+ [periplasm] + Potassium [cytosol] -> H+ [cytosol] + Potassium [periplasm]. Potassium transport out via proton antiport (periplasm), encoded by HOBPFJ_01093 or HOBPFJ_01533 or HOBPFJ_03755 or HOBPFJ_04248 or HOBPFJ_04462 or (HOBPFJ_01649 and HOBPFJ_01650 and HOBPFJ_01651 and HOBPFJ_01652 and HOBPFJ_01653 and HOBPFJ_01654).
- H+ [periplasm] + Potassium [periplasm] -> H+ [cytosol] + Potassium [cytosol]. Potassium transport in via proton symport (periplasm), encoded by HOBPFJ_03097 or HOBPFJ_03833 or HOBPFJ_04979 or (HOBPFJ_02514 and HOBPFJ_03833).
- H+ [periplasm] + Manganese [cytosol] -> H+ [cytosol] + Manganese [periplasm]. Manganese (Mn+2) transport out via proton antiport (periplasm), encoded by HOBPFJ_03026.
- Manganese [periplasm] -> Manganese [cytosol]. Manganese transport in via permease (no H+), encoded by HOBPFJ_00877.
- ATP [cytosol] + H2O [cytosol] + Manganese [periplasm] -> ADP [cytosol] + H+ [cytosol] + Manganese [cytosol] + Phosphate [cytosol]. Manganese Mn2 transport via ABC system periplasm (EC 3.6.3.35), encoded by HOBPFJ_03767 or (HOBPFJ_03765 and HOBPFJ_03767) or (HOBPFJ_00237 and HOBPFJ_00238 and HOBPFJ_00239).
- H+ [periplasm] + Nickel [cytosol] -> H+ [cytosol] + Nickel [periplasm]. Nickle (Ni+2) transport out via proton antiport (periplasm), encoded by HOBPFJ_03026.
- Nickel [periplasm] -> Nickel [cytosol]. Nickel (+2) transport in via permease (no H+), encoded by HOBPFJ_02325.
- ATP [cytosol] + H2O [cytosol] + Nickel [periplasm] -> ADP [cytosol] + H+ [cytosol] + Nickel [cytosol] + Phosphate [cytosol]. Nickel transport via ABC system (uptake, periplasm) (EC 3.6.3.24), encoded by HOBPFJ_00382 or HOBPFJ_00812 or HOBPFJ_05373 or (HOBPFJ_05314 and HOBPFJ_05373).
- ATP [cytosol] + H2O [cytosol] + Zinc [cytosol] -> ADP [cytosol] + H+ [cytosol] + Phosphate [cytosol] + Zinc [periplasm]. Zinc (Zn+2) ABC transporter, efflux (periplasm) (EC 3.6.3.5), encoded by HOBPFJ_03488 or HOBPFJ_03776.
- Zinc [periplasm] -> Zinc [cytosol]. Zinc transport in via permease (no H+), encoded by HOBPFJ_00877.
- H+ [periplasm] + Zinc [cytosol] -> H+ [cytosol] + Zinc [periplasm]. Zinc (Zn+2) transport out via proton antiport (periplasm), encoded by HOBPFJ_03026.
- ATP [cytosol] + H2O [cytosol] + Zinc [periplasm] -> ADP [cytosol] + H+ [cytosol] + Phosphate [cytosol] + Zinc [cytosol]. Zinc (Zn+2) transport via ABC system (periplasm) (EC 3.6.3.5), encoded by HOBPFJ_00812 or HOBPFJ_03586 or HOBPFJ_03765 or (HOBPFJ_00237 and HOBPFJ_00238 and HOBPFJ_00239) or (HOBPFJ_03893 and HOBPFJ_03894 and HOBPFJ_03896).
Boundary reactions, extracellular space, both ways: Selenite; Selenate.